Pelethenecus_faecipullorum_corn_gapFilled_adapted (ParkinsonLab/Chicken_microbiome): D-galactose degradation I (Leloir pathway)
Organism: an organism or community that the file does not name
8 reactions and 3 genes.

reaction | equation | compartment | EC | gene rule | PMID
UDPglucose 4-epimerase | UDP-glucose <-> UDP-galactose | cytosol | 5.1.3.2 | k141_90_33725_32718 | -
UDP-N-acetyl-D-glucosamine 4-epimerase | UDP-N-acetylglucosamine <-> UDP-N-acetyl-D-galactosamine | cytosol | 5.1.3.7 | k141_90_33725_32718 | -
alpha-D-Glucose 1-phosphate 1,6-phosphomutase | Glucose-1-phosphate <-> D-glucose-6-phosphate | cytosol | 5.4.2.2, 2.7.5.1 | k141_82_8985_10463 | -
D-Ribose 1,5-phosphomutase | Ribose 1-phosphate <-> ribose-5-phosphate | cytosol | 5.4.2.7, 2.7.5.6 | k141_122_31237_32406 or k141_82_8985_10463 | -
dTDPglucose 4-epimerase | dTDPglucose <-> dTDP-galactose | cytosol | 5.1.3.2 | k141_90_33725_32718 | -
alpha-D-Hexose 1-phosphate 1,6-phosphomutase | alpha-D-Hexose 1-phosphate <-> alpha-D-Hexose 6-phosphate | cytosol | 5.4.2.2, 2.7.5.1 | k141_82_8985_10463 | -
alpha-D-glucose 1,6-phosphomutase | Glucose-1-phosphate <-> beta-D-Glucose 6-phosphate | cytosol | 5.4.2.2, 2.7.5.1 | k141_82_8985_10463 | -
D-Ribose 1,5-phosphomutase | Ribose 1-phosphate <-> alpha-D-Ribose 5-phosphate | cytosol | 5.4.2.7, 2.7.5.6 | k141_122_31237_32406 or k141_82_8985_10463 | -